AGORA2 Campylobacter fetus subsp fetus 82 40: Nucleotide salvage pathway
Organism: Campylobacter fetus subsp fetus 82 40
3 reactions and 3 genes.

1. Adenine Phosphoribosyltransferase, EC 2.4.2.7, 2.4.2.8
   Adenine + 5-Phospho-alpha-D-ribose 1-diphosphate → AMP + Diphosphate  (cytosol)
   Genes: g.1066.peg.480
   Rhea 16612; KEGG R00190; MetaNetX MNXR95482

2. Guanine Phosphoribosyltransferase, EC 2.4.2.22, 2.4.2.7, 2.4.2.8
   Guanine + 5-Phospho-alpha-D-ribose 1-diphosphate → GMP + Diphosphate  (cytosol)
   Genes: g.1066.peg.1086
   Rhea 25427; KEGG R01229; MetaNetX MNXR100409

3. uracil phosphoribosyltransferase, EC 2.4.2.9
   5-Phospho-alpha-D-ribose 1-diphosphate + uracil → Diphosphate + UMP  (cytosol)
   Genes: g.1066.peg.875 and unknown gene
   KEGG R00966; MetaNetX MNXR105142